One subsystem of 74426.49 (emmamglass/PATHGENN), a genome-scale metabolic model of Collinsella aerofaciens: 12 reactions and 14 genes.
The model file names no subsystems; reactions are grouped by the subsystem or pathway that their identifiers have in BiGG, VMH, KEGG or MetaCyc, so a group may be only a fragment of its pathway.
The model names genes by KEGG entries, such as caer:CSV91_06660. These are probably homologs, not this organism's own genes.

1. Phosphoribosyladenosine Triphosphate:Pyrophosphate Phosphoribosyltransferase, EC 2.4.2.17
   ATP + PRPP → Phosphoribosyl-ATP + PPi + H+  (cytosol)
   Genes: caer:CSV91_06660

2. Phosphoribosyl-Atp Pyrophosphatase, EC 3.6.1.31
   H2O + Phosphoribosyl-ATP → PPi + 2 H+ + Phosphoribosyl-AMP  (cytosol)
   Genes: caer:CSV91_06615

3. 1-(5-phospho-D-ribosyl)-AMP 1,6-hydrolase, EC 3.5.4.19
   Phosphoribosyl-AMP + H2O ⇌ phosphoribosylformiminoaicar-phosphate  (cytosol)
   Genes: caer:CSV91_06625

4. 1-(5-Phosphoribosyl)-5-[(5-Phosphoribosylamino)Methylideneamino]Imidazole-4-Carboxamide Ketol-Isomerase, EC 5.3.1.16
   phosphoribosylformiminoaicar-phosphate ⇌ phosphoribulosylformimino-AICAR-phosphate  (cytosol)
   Genes: caer:CSV91_06635

5. GLUTAMIDOTRANS-RXN, EC 2.4.2.-, 4.1.3.-, 4.3.2.10
   L-Glutamine + phosphoribulosylformimino-AICAR-phosphate → D-erythro-imidazol-glycerol-phosphate + L-Glutamate + H+ + AICAR  (cytosol)
   Genes: caer:CSV91_06630 or caer:CSV91_06640

6. 5-Amino-2-oxopentanoate:2-oxoglutarate aminotransferase, EC 2.6.1.9
   imidazole acetol-phosphate + L-Glutamate ⇌ L-histidinol-phosphate + 2-Oxoglutarate  (cytosol)
   Genes: caer:CSV91_06650

7. HISTIDPHOS-RXN, EC 3.1.3.15
   H2O + L-histidinol-phosphate → Phosphate + L-Histidinol  (cytosol)
   Genes: plut:EI981_05815 or caer:CSV91_06610

8. Histidinol dehydrogenase, EC 1.1.1.23
   L-Histidinol + NAD ⇌ NADH + H+ + L-Histidinal  (cytosol)
   Genes: tpi:TREPR_3204 or caer:CSV91_06655

9. Histidinal dehydrogenase, EC 1.1.1.23
   L-Histidinal + H2O + NAD ⇌ L-Histidine + NADH + 2 H+  (cytosol)
   Genes: tpi:TREPR_3204 or caer:CSV91_06655

10. 5-Formiminotetrahydrofolate:L-glutamate N-formiminotransferase, EC 2.1.2.5
   5-Formiminotetrahydrofolate + L-Glutamate ⇌ N-Formimino-L-glutamate + Tetrahydrofolate  (cytosol)
   Genes: ttz:FHG85_05330

11. D-erythro-1-(Imidazol-4-yl)glycerol 3-phosphate hydro-lyase, EC 4.2.1.19
   D-erythro-imidazol-glycerol-phosphate → H2O + imidazole acetol-phosphate  (cytosol)
   Genes: caer:CSV91_06645

12. Imidazole acetaldehyde:NAD+ oxidoreductase, EC 1.2.1.3
   Imidazole acetaldehyde + H2O + NAD ⇌ 4-Imidazoleacetate + NADH + 2 H+  (cytosol)
   Genes: caer:CSV91_00490

Genes: caer:CSV91_06635, caer:CSV91_06625, caer:CSV91_06660, tpi:TREPR_3204, caer:CSV91_06655, caer:CSV91_00490, caer:CSV91_06650, ttz:FHG85_05330, caer:CSV91_06630, caer:CSV91_06640, plut:EI981_05815, caer:CSV91_06610, caer:CSV91_06615, caer:CSV91_06645

Subsystem: Histidine metabolism